Tyrosine metabolism in an organism or community that the file does not name
Subsystem of S79_minglc_871_04-11-2021 (andreas-wagner-uzh/community-assembly-2022), a genome-scale metabolic model of an organism or community that the file does not name. It holds 17 reactions.
The model file names no subsystems; reactions are grouped by the subsystem or pathway that their identifiers have in BiGG, VMH, KEGG or MetaCyc, so a group may be only a fragment of its pathway.

- H2O + 2-Oxohept-3-enedioate -> 2,4-Dihydroxyhept-2-enedioate in the cytosol. rxn02883, no gene assigned.
- O2 + Homogentisate -> 4-Maleylacetoacetate in the cytosol. Homogentisate:oxygen 1,2-oxidoreductase (decyclizing), no gene assigned.
- 4-Maleylacetoacetate -> Fumarylacetoacetate in the cytosol. 4-Maleylacetoacetate cis-trans-isomerase, no gene assigned.
- H2O + Fumarylacetoacetate -> fum + acac in the cytosol. 4-Fumarylacetoacetate fumarylhydrola, no gene assigned.
- O2 + Homogentisate -> H2O + CO2 + Gentisate aldehyde in the cytosol. rxn01826, no gene assigned.
- H2O + NAD + Gentisate aldehyde -> NADH + H+ + Gentisate in the cytosol. Gentisate aldehyde:NAD+ oxidoreductase, no gene assigned.
- O2 + Gentisate -> Maleylpyruvate in the cytosol. Gentisate:oxygen 1,2-oxidoreductase (decyclizing), no gene assigned.
- O2 + L-Tyrosine <-> H2O + Dopaquinone in the cytosol. L-Tyrosine,L-dopa:oxygen oxidoreductase, no gene assigned.
- 5-Carboxy-2-oxohept-3-enedioate -> CO2 + 2-Hydroxyhepta-2,4-dienedioate in the cytosol. 5-Oxopent-3-ene-1,2,5-tricarboxylate carboxy-lyase, no gene assigned.
- L-Tyrosine -> NH3 + 4-Coumarate in the cytosol. L-Tyrosine ammonia-lyase, no gene assigned.
- H2O + NADP + 5-Carboxymethyl-2-hydroxymuconic semialdehyde <-> NADPH + H+ + 5-Carboxymethyl-2-hydroxymuconate in the cytosol. 5-Carboxymethyl-2-hydroxymuconic-semialdehyde:NADP+ oxidoreductase, no gene assigned.
- O2 + 2 L-Tyrosine -> 2 L-Dopa in the cytosol. 1,2-Benzenediol:oxygen oxidoreductase, no gene assigned.
- O2 + 2 L-Dopa -> 2 H2O + 2 Dopaquinone in the cytosol. 1,2-Benzenediol:oxygen oxidoreductase, no gene assigned.
- NADPH + O2 + Homogentisate -> H2O + NADP + CO2 + H+ + Gentisate aldehyde in the cytosol. rxn01824, no gene assigned.
- O2 + 2 p-hydroxyphenylpyruvate -> 2 CO2 + 2 4-Hydroxyphenylacetate in the cytosol. 4-Hydroxyphenylpyruvate:oxygen oxidoreductase (decarboxylating), no gene assigned.
- p-hydroxyphenylpyruvate -> CO2 + 4-Hydroxyphenylacetaldehyde in the cytosol. 4-hydroxyphenylpyruvate carboxy-lyase, no gene assigned.
- H2O + NAD + 4-Hydroxyphenylacetaldehyde -> NADH + H+ + 4-Hydroxyphenylacetate in the cytosol. 4-Hydroxyphenylacetaldehyde:NAD+ oxidoreductase, no gene assigned.